A KEGG organism pathway
Organism: Streptococcus thermophilus ASCC 1275 (Prokaryotes > Bacteria > Bacilli > Streptococcus)
Genes are placed on KEGG's reference pathway by orthology. The organism may not use every step.
Only part of this genome's gene assignments is listed here.

## Genes
* T303_01655: polynucleotide phosphorylase [K00962; EC 2.7.7.8]
* T303_00945: replicative DNA helicase [K02314; EC 5.6.2.3]
* T303_08275: DNA primase [K02316; EC 2.7.7.101]
* T303_09635: DNA polymerase I [K02335; EC 2.7.7.7]
* dnaE (T303_06850): DNA polymerase III subunit alpha [K02337; EC 2.7.7.7]
* T303_01100: DNA polymerase III subunit beta [K02338; EC 2.7.7.7]
* T303_04820: DNA polymerase III subunit delta [K02340; EC 2.7.7.7]
* T303_03555: DNA polymerase III subunit delta' [K02341; EC 2.7.7.7]
* T303_08830: DNA polymerase III subunit epsilon [K02342; EC 2.7.7.7]
* T303_06715: DNA polymerase III subunit gamma/tau [K02343; EC 2.7.7.7]
* T303_02745: replication initiation and membrane attachment protein [K03346]
* T303_07855: DNA repair protein SbcC/Rad50 [K03546]
* T303_07860: DNA repair protein SbcD/Mre11 [K03547]
* T303_01460: holliday junction DNA helicase RuvA [K03550]
* T303_00635: holliday junction DNA helicase RuvB [K03551; EC 5.6.2.4]
* T303_01475: recombination protein RecA [K03553]
* recX (T303_03040): regulatory protein [K03565]
* T303_09665: exodeoxyribonuclease V alpha subunit [K03581; EC 3.1.11.5]
* T303_01315: DNA repair protein RecO (recombination protein O) [K03584]
* T303_01030: DNA replication and repair protein RecF [K03629]
* T303_06920: DNA repair protein RecN (Recombination protein N) [K03631]
* T303_09460: ATP-dependent DNA helicase RecG [K03655; EC 5.6.2.4]
* T303_05965: ATP-dependent DNA helicase UvrD/PcrA/SRS2 [K03657; EC 5.6.2.4]
* T303_02355: recombination protein U [K03700]
* T303_01565: DNA polymerase III subunit alpha, Gram-positive type [K03763; EC 2.7.7.7]
* T303_08025: primosomal protein N' (replication factor Y) (superfamily II helicase) [K04066; EC 5.6.2.4]
* T303_04245: recombination protein RecR [K06187]
* T303_06985: single-stranded-DNA-specific exonuclease [K07462; EC 3.1.-.-]
* T303_02750: primosomal protein DnaI [K11144]
* T303_09405: ATP-dependent helicase/nuclease subunit A [K16898; EC 5.6.2.4, 3.1.-.-]
* T303_09410: ATP-dependent helicase/nuclease subunit B [K16899; EC 5.6.2.4, 3.1.-.-]

This pathway is Homologous recombination - Streptococcus thermophilus ASCC 1275.
KEGG pathway sthe03440
Class: Genetic Information Processing > Replication and repair

Homologous recombination (HR) is essential for the accurate repair of DNA double-strand breaks (DSBs), potentially lethal lesions. HR takes place in the late S-G2 phase of the cell cycle and involves the generation of a single-stranded region of DNA, followed by strand invasion, formation of a Holliday junction, DNA synthesis using the intact strand as a template, branch migration and resolution. It is investigated that RecA/Rad51 family proteins play a central role. The breast cancer susceptibility protein Brca2 and the RecQ helicase BLM (Bloom syndrome mutated) are tumor suppressors that maintain genome integrity, at least in part, through HR.
